Phospholipid Biosynthesis CL(10:0/19:1(9Z)/10:0/19:1(9Z)) (SMP0001778, PW001763)

Organism: Escherichia coli
Category: Metabolite Pathway / Metabolic

Description
Phospholipids are membrane components in E. coli. The major phospholipids of E. coli are phosphatidylethanolamine, phosphatidylglycerol, and cardiolipin. All phospholipids contain sn-glycerol-3-phosphate esterified with fatty acids at the sn-1 and sn-2 positions. The reaction starts from a glycerone phosphate (dihydroxyacetone phosphate) produced in glycolysis. The glycerone phosphate is transformed into an sn-glycerol 3-phosphate (glycerol 3 phosphate) by NADPH-driven glycerol-3-phosphate dehydrogenase. sn-Glycerol 3-phosphate is transformed to a 1-acyl-sn-glycerol 3-phosphate (lysophosphatidic acid). This can be achieved by an sn-glycerol-3-phosphate acyltransferase that interacts either with a long-chain acyl-CoA or with an acyl-[acp]. The 1-acyl-sn-glycerol 3-phosphate is transformed into a 1,2-diacyl-sn-glycerol 3-phosphate (phosphatidic acid) through a 1-acylglycerol-3-phosphate O-acyltransferase. This compound is then converted into a CPD-diacylglycerol through a CTP phosphatidate cytididyltransferase. CPD-diacylglycerol can be transformed either into an L-1-phosphatidylserine or an L-1-phosphatidylglycerol-phosphate through a phosphatidylserine synthase or a phosphatidylglycerophosphate synthase, respectively. The L-1-phosphatidylserine transforms into L-1-phosphatidylethanolamine through a phosphatidylserine decarboxylase. On the other hand, L-1-phosphatidylglycerol-phosphate gets transformed into an L-1-phosphatidyl-glycerol through a phosphatidylglycerophosphatase. These 2 products combine to produce a cardiolipin and an ethanolamine. The L-1 phosphatidyl-glycerol can also interact with cardiolipin synthase resulting in a glycerol and a cardiolipin.

Reactions and transport
1. Dihydroxyacetone phosphate + Hydrogen Ion + NADPH => NADP + Glycerol 3-phosphate; catalyst: glycerol-3-phosphate dehydrogenase (aerobic) (gpsA); EC 1.1.1.94
2. Acyl carrier protein (acpP) + Glycerol 3-phosphate => Acyl carrier protein (acpP) + LPA(18:1(9Z)/0:0); catalyst: Glycerol-3-phosphate acyltransferase (plsB)
3. LPA(18:1(9Z)/0:0) + Stearoyl-CoA => Coenzyme A + DG(19:1(9Z)/18:1(9Z)/0:0); catalyst: 1-acyl-sn-glycerol-3-phosphate acyltransferase (plsC)
4. Acyl carrier protein (acpP) + LPA(18:1(9Z)/0:0) => Acyl carrier protein (acpP) + DG(19:1(9Z)/18:1(9Z)/0:0); catalyst: 1-acyl-sn-glycerol-3-phosphate acyltransferase (plsC)
5. Octadecenoyl-CoA (N-C18:1CoA) + Glycerol 3-phosphate => Coenzyme A + LPA(18:1(9Z)/0:0); catalyst: Glycerol-3-phosphate acyltransferase (plsB)
6. DG(10:0/19:1(9Z)/0:0) + Cytidine triphosphate + Hydrogen Ion => CDP-DG(10:0/19:1(9Z)) + Pyrophosphate; catalyst: Phosphatidate cytidylyltransferase (cdsA)
7. L-Serine + CDP-DG(10:0/19:1(9Z)) => Cytidine monophosphate + PS(10:0(3-OH)/19:0cycv8c) + Hydrogen Ion; catalyst: CDP-diacylglycerol--serine O-phosphatidyltransferase (pssA)
8. PS(10:0(3-OH)/19:0cycv8c) + Hydrogen Ion => Carbon dioxide + PE(10:0(3-OH)/19:0cycv8c); catalyst: Phosphatidylserine decarboxylase proenzyme (psd)

Linked pathways
glycolysis and pyruvate dehydrogenase (SMP00807)

Proteins
1-acyl-sn-glycerol-3-phosphate acyltransferase (plsC, P26647); Glycerol-3-phosphate dehydrogenase [NAD(P)+] (gpsA, P0A6S7); CDP-diacylglycerol--serine O-phosphatidyltransferase (pssA, P23830); Acyl carrier protein (acpP, P0A6A8); Glycerol-3-phosphate acyltransferase (plsB, P0A7A7); Phosphatidate cytidylyltransferase (cdsA, P0ABG1); Phosphatidylserine decarboxylase proenzyme (psd, P0A8K1)

Metabolites
CDP-DG(10:0/19:1(9Z)); Carbon dioxide; Coenzyme A; Cytidine monophosphate; Cytidine triphosphate; DG(10:0/19:1(9Z)/0:0); DG(19:1(9Z)/18:1(9Z)/0:0); Dihydroxyacetone phosphate; Glycerol 3-phosphate; Hydrogen Ion; L-Serine; LPA(18:1(9Z)/0:0); NADP; NADPH; Octadecenoyl-CoA (N-C18:1CoA); PE(10:0(3-OH)/19:0cycv8c); PS(10:0(3-OH)/19:0cycv8c); Pyrophosphate; Stearoyl-CoA

References
PMID 26443744, PMID 8041620, PMID 9278503, PMID 16738553, PMID 10074094, PMID 6251087, PMID 6997313, PMID 1557036, PMID 2995358, PMID 2002065, PMID 9205837, PMID 3042771, PMID 7610040, PMID 3003065, PMID 8195097, PMID 9097040, PMID 2846511, PMID 8940025